blankName (saracardoso/Metabolic_Models): Transport reactions (part 22 of 22)
Organism: Homo sapiens
4034 reactions and 586 genes.

3911. Transport of Sphingomyelin (D18:1/16:1), Vescicular Transport, EC 3.6.3.1
   Sm (D18:1/16:1), Sphingomyelin [extracellular] -> Sm (D18:1/16:1), Sphingomyelin [cytosol]
   Evidence: PMID 11581500, 10856719 Closed in the default model.

3912. Transport of Sphingomyelin (D18:1/16:1), Active Transport, EC 3.6.3.44
   ATP [cytosol] + H2O [cytosol] + Sm (D18:1/16:1), Sphingomyelin [cytosol] -> ADP [cytosol] + H+ [cytosol] + Pi [cytosol] + Sm (D18:1/16:1), Sphingomyelin [extracellular]
   Genes: ABCB1 or ABCC1 Closed in the default model.

3913. Transport of Sphingomyelin (D18:1/17:0), EC 2.3.1.13
   Sm (D18:1/17:0), Sphingomyelin [cytosol] -> Sm (D18:1/17:0), Sphingomyelin [extracellular] Closed in the default model.

3914. Transport of Sphingomyelin (D18:1/17:0), Vescicular, EC 3.6.3.1
   Sm (D18:1/17:0), Sphingomyelin [extracellular] -> Sm (D18:1/17:0), Sphingomyelin [cytosol]
   Evidence: PMID 11581500, 10856719 Closed in the default model.

3915. Transport of Sphingomyelin (D18:1/17:0), Active, EC 3.6.3.44
   ATP [cytosol] + H2O [cytosol] + Sm (D18:1/17:0), Sphingomyelin [cytosol] -> ADP [cytosol] + H+ [cytosol] + Pi [cytosol] + Sm (D18:1/17:0), Sphingomyelin [extracellular]
   Genes: ABCB1 or ABCC1 Closed in the default model.

3916. Transport of Sphingomyelin (D18:1/18:0)
   Sm (D18:1/18:0), Sphingomyelin [cytosol] -> Sm (D18:1/18:0), Sphingomyelin [extracellular] Closed in the default model.

3917. Transport of Sphingomyelin (D18:1/18:0), Vescicular
   Sm (D18:1/18:0), Sphingomyelin [extracellular] -> Sm (D18:1/18:0), Sphingomyelin [cytosol]
   Evidence: PMID 11581500, 10856719 Closed in the default model.

3918. Transport of Sphingomyelin (D18:1/18:0), Active, EC 3.6.3.44
   ATP [cytosol] + H2O [cytosol] + Sm (D18:1/18:0), Sphingomyelin [cytosol] -> ADP [cytosol] + H+ [cytosol] + Pi [cytosol] + Sm (D18:1/18:0), Sphingomyelin [extracellular]
   Genes: ABCB1 or ABCC1 Closed in the default model.

3919. Transport of Sphingomyelin (D18:1/18:1)
   Sm (D18:1/18:1), Sphingomyelin [cytosol] -> Sm (D18:1/18:1), Sphingomyelin [extracellular] Closed in the default model.

3920. Transport of Sphingomyelin (D18:1/18:1), Vescicular
   Sm (D18:1/18:1), Sphingomyelin [extracellular] -> Sm (D18:1/18:1), Sphingomyelin [cytosol]
   Evidence: PMID 11581500, 10856719 Closed in the default model.

3921. Transport of Sphingomyelin (D18:1/18:1), Active, EC 3.6.3.44
   ATP [cytosol] + H2O [cytosol] + Sm (D18:1/18:1), Sphingomyelin [cytosol] -> ADP [cytosol] + H+ [cytosol] + Pi [cytosol] + Sm (D18:1/18:1), Sphingomyelin [extracellular]
   Genes: ABCB1 or ABCC1 Closed in the default model.

3922. Transport of Sphingomyelin (D18:1/20:0)
   Sm (D18:1/20:0), Sphingomyelin [cytosol] -> Sm (D18:1/20:0), Sphingomyelin [extracellular] Closed in the default model.

3923. Transport of Sphingomyelin (D18:1/20:0), Vescicular
   Sm (D18:1/20:0), Sphingomyelin [extracellular] -> Sm (D18:1/20:0), Sphingomyelin [cytosol]
   Evidence: PMID 11581500, 10856719 Closed in the default model.

3924. Transport of Sphingomyelin (D18:1/20:0), Active, EC 3.6.3.44
   ATP [cytosol] + H2O [cytosol] + Sm (D18:1/20:0), Sphingomyelin [cytosol] -> ADP [cytosol] + H+ [cytosol] + Pi [cytosol] + Sm (D18:1/20:0), Sphingomyelin [extracellular]
   Genes: ABCB1 or ABCC1 Closed in the default model.

3925. Transport of Sphingomyelin (D18:1/20:1)
   Sm (D18:1/20:1), Sphingomyelin [cytosol] -> Sm (D18:1/20:1), Sphingomyelin [extracellular] Closed in the default model.

3926. Transport of Sphingomyelin (D18:1/20:1), Vescicular
   Sm (D18:1/20:1), Sphingomyelin [extracellular] -> Sm (D18:1/20:1), Sphingomyelin [cytosol]
   Evidence: PMID 11581500, 10856719 Closed in the default model.

3927. Transport of Sphingomyelin (D18:1/20:1), Active, EC 3.6.3.44
   ATP [cytosol] + H2O [cytosol] + Sm (D18:1/20:1), Sphingomyelin [cytosol] -> ADP [cytosol] + H+ [cytosol] + Pi [cytosol] + Sm (D18:1/20:1), Sphingomyelin [extracellular]
   Genes: ABCB1 or ABCC1 Closed in the default model.

3928. Transport of Sphingomyelin (D18:1/21:0)
   Sm (D18:1/21:0), Sphingomyelin [cytosol] -> Sm (D18:1/21:0), Sphingomyelin [extracellular] Closed in the default model.

3929. Transport of Sphingomyelin (D18:1/21:0), Vescicular
   Sm (D18:1/21:0), Sphingomyelin [extracellular] -> Sm (D18:1/21:0), Sphingomyelin [cytosol]
   Evidence: PMID 11581500, 10856719 Closed in the default model.

3930. Transport of Sphingomyelin (D18:1/21:0), Active, EC 3.6.3.44
   ATP [cytosol] + H2O [cytosol] + Sm (D18:1/21:0), Sphingomyelin [cytosol] -> ADP [cytosol] + H+ [cytosol] + Pi [cytosol] + Sm (D18:1/21:0), Sphingomyelin [extracellular]
   Genes: ABCB1 or ABCC1 Closed in the default model.

3931. Transport of Sphingomyelin (D18:1/22:0)
   Sm (D18:1/22:0), Sphingomyelin [cytosol] -> Sm (D18:1/22:0), Sphingomyelin [extracellular] Closed in the default model.

3932. Transport of Sphingomyelin (D18:1/22:0), Vescicular Transport
   Sm (D18:1/22:0), Sphingomyelin [extracellular] -> Sm (D18:1/22:0), Sphingomyelin [cytosol]
   Evidence: PMID 11581500, 10856719 Closed in the default model.

3933. Transport of Sphingomyelin (D18:1/22:0), Active Transport, EC 3.6.3.44
   ATP [cytosol] + H2O [cytosol] + Sm (D18:1/22:0), Sphingomyelin [cytosol] -> ADP [cytosol] + H+ [cytosol] + Pi [cytosol] + Sm (D18:1/22:0), Sphingomyelin [extracellular]
   Genes: ABCB1 or ABCC1 Closed in the default model.

3934. Transport of Sphingomyelin (D18:1/22:1), EC 2.3.1.13
   Sm (D18:1/22:1), Sphingomyelin [cytosol] -> Sm (D18:1/22:1), Sphingomyelin [extracellular] Closed in the default model.

3935. Transport of Sphingomyelin (D18:1/22:1), Vescicular
   Sm (D18:1/22:1), Sphingomyelin [extracellular] -> Sm (D18:1/22:1), Sphingomyelin [cytosol]
   Evidence: PMID 11581500, 10856719 Closed in the default model.

3936. Transport of Sphingomyelin (D18:1/22:1), Active, EC 3.6.3.44
   ATP [cytosol] + H2O [cytosol] + Sm (D18:1/22:1), Sphingomyelin [cytosol] -> ADP [cytosol] + H+ [cytosol] + Pi [cytosol] + Sm (D18:1/22:1), Sphingomyelin [extracellular]
   Genes: ABCB1 or ABCC1 Closed in the default model.

3937. Transport of Sphingomyelin (D18:1/23:0)
   Sm (D18:1/23:0), Sphingomyelin [cytosol] -> Sm (D18:1/23:0), Sphingomyelin [extracellular] Closed in the default model.

3938. Transport of Sphingomyelin (D18:1/23:0), Vescicular
   Sm (D18:1/23:0), Sphingomyelin [extracellular] -> Sm (D18:1/23:0), Sphingomyelin [cytosol]
   Evidence: PMID 11581500, 10856719 Closed in the default model.

3939. Transport of Sphingomyelin (D18:1/23:0), Active, EC 3.6.3.44
   ATP [cytosol] + H2O [cytosol] + Sm (D18:1/23:0), Sphingomyelin [cytosol] -> ADP [cytosol] + H+ [cytosol] + Pi [cytosol] + Sm (D18:1/23:0), Sphingomyelin [extracellular]
   Genes: ABCB1 or ABCC1 Closed in the default model.

3940. Transport of Sphingomyelin (D18:0/24:0)
   Sm (D18:0/24:0), Sphingomyelin [cytosol] -> Sm (D18:0/24:0), Sphingomyelin [extracellular] Closed in the default model.

3941. Transport of Sphingomyelin (D18:0/24:0), Vescicular Transport
   Sm (D18:0/24:0), Sphingomyelin [extracellular] -> Sm (D18:0/24:0), Sphingomyelin [cytosol]
   Evidence: PMID 11581500, 10856719 Closed in the default model.

3942. Transport of Sphingomyelin (D18:0/24:0), Active Transport, EC 3.6.3.44
   ATP [cytosol] + H2O [cytosol] + Sm (D18:0/24:0), Sphingomyelin [cytosol] -> ADP [cytosol] + H+ [cytosol] + Pi [cytosol] + Sm (D18:0/24:0), Sphingomyelin [extracellular]
   Genes: ABCB1 or ABCC1 Closed in the default model.

3943. Transport of Sphingomyelin (D18:0/25:0)
   Sm (D18:0/25:0), Sphingomyelin [cytosol] -> Sm (D18:0/25:0), Sphingomyelin [extracellular] Closed in the default model.

3944. Transport of Sphingomyelin (D18:0/25:0), Vescicular Transport
   Sm (D18:0/25:0), Sphingomyelin [extracellular] -> Sm (D18:0/25:0), Sphingomyelin [cytosol]
   Evidence: PMID 11581500, 10856719 Closed in the default model.

3945. Transport of Sphingomyelin (D18:0/25:0), Active Transport, EC 3.6.3.44
   ATP [cytosol] + H2O [cytosol] + Sm (D18:0/25:0), Sphingomyelin [cytosol] -> ADP [cytosol] + H+ [cytosol] + Pi [cytosol] + Sm (D18:0/25:0), Sphingomyelin [extracellular]
   Genes: ABCB1 or ABCC1 Closed in the default model.

3946. Transport of 2-Hydroxy-Isocaproate, Extracellular, Uptake, EC 3.6.3.44
   2-Hydroxy-Isocaproate [extracellular] -> 2-Hydroxy-Isocaproate [cytosol] Closed in the default model.

3947. Transport of 2-Hydroxy-Isocaproate, Extracellular, Secretion
   2-Hydroxy-Isocaproate [cytosol] -> 2-Hydroxy-Isocaproate [extracellular] Closed in the default model.

3948. Facilitated Diffusion via Aquaporin into Extracellular Space, EC 3.6.3.44
   methylamine [cytosol] -> methylamine [extracellular]
   Genes: AQP8
   Evidence: PMID 15948717 Closed in the default model.

3949. Transport via Proton Antiport (Ammonium Transporter Rh Type C Or Type B) into Extracellular Space
   H+ [cytosol] + methylamine [extracellular] <-> H+ [extracellular] + methylamine [cytosol]
   Genes: RHBG or RHCG

3950. Uptake via Octn2 Transporter into Extracellular Space
   Na+ [extracellular] + hexadecenoylcarnitine(9) [extracellular] -> hexadecenoylcarnitine(9) [cytosol] + Na+ [cytosol]
   Genes: SLC1A5 or SLC22A5
   Evidence: PMID 9685390, 11306651 Closed in the default model.

3951. Passive Diffusion into Extracellular Space
   hexadecenoylcarnitine(9) [cytosol] <-> hexadecenoylcarnitine(9) [extracellular]
   Evidence: PMID 26037250

3952. Transport As Vitamin D
   calcitriol [extracellular] -> calcitriol [cytosol]
   Genes: NPC1L1 or SCARB1 or CD36

3953. Assumed Passive Diffusion into Extracellular Space
   calcitriol [cytosol] -> calcitriol [extracellular] Closed in the default model.

3954. Transport of Apo B, Extracellular
   apoB100 [cytosol] -> apoB100 [extracellular] Closed in the default model.

3955. Transport of Apo B, Extracellular
   apoB100 [extracellular] -> apoB100 [cytosol] Closed in the default model.

3956. Transport of Apo C1, Extracellular
   apoC1 [cytosol] -> apoC1 [extracellular]

3957. Transport of Apo C1, Extracellular
   apoC1 [extracellular] -> apoC1 [cytosol] Closed in the default model.

3958. Transport of Apo C2, Extracellular
   apoC2 [cytosol] -> apoC2 [extracellular] Closed in the default model.

3959. Transport of Apo C2, Extracellular
   apoC2 [extracellular] -> apoC2 [cytosol] Closed in the default model.

3960. Transport of Apo C3, Extracellular
   apoC3 [cytosol] -> apoC3 [extracellular] Closed in the default model.

3961. Transport of Apo C3, Extracellular
   apoC3 [extracellular] -> apoC3 [cytosol] Closed in the default model.

3962. Transport of Apo E, Extracellular
   apoE [cytosol] -> apoE [extracellular]

3963. Transport of Apo E, Extracellular
   apoE [extracellular] -> apoE [cytosol] Closed in the default model.

3964. 12-Dehydrocholic acid ABC bile acid transporter
   ATP [cytosol] + H2O [cytosol] + 12-Dehydrocholic acid; 12-Oxodeoxycholic acid; 12oxo-3alpha,7alpha-Dihydroxy-5beta-cholan-24-oic acid [cytosol] -> ADP [cytosol] + H+ [cytosol] + Pi [cytosol] + 12-Dehydrocholic acid; 12-Oxodeoxycholic acid; 12oxo-3alpha,7alpha-Dihydroxy-5beta-cholan-24-oic acid [extracellular]
   Genes: ABCC2 or ABCB11 or ABCC3 or ABCC4
   Evidence: PMID 25210150, 26579438, 23506869 Closed in the default model.

3965. 12-Dehydrocholic acid transport via bicarbonate countertransport
   HCO3- [cytosol] + 12-Dehydrocholic acid; 12-Oxodeoxycholic acid; 12oxo-3alpha,7alpha-Dihydroxy-5beta-cholan-24-oic acid [extracellular] -> HCO3- [extracellular] + 12-Dehydrocholic acid; 12-Oxodeoxycholic acid; 12oxo-3alpha,7alpha-Dihydroxy-5beta-cholan-24-oic acid [cytosol]
   Genes: SLCO1B3 or SLCO1B1 or SLC51A or SLC51B
   Evidence: PMID 25210150, 26579438 Closed in the default model.

3966. 12-Dehydrocholic acid transport via sodium cotransport
   2 Na+ [extracellular] + 12-Dehydrocholic acid; 12-Oxodeoxycholic acid; 12oxo-3alpha,7alpha-Dihydroxy-5beta-cholan-24-oic acid [extracellular] -> 2 Na+ [cytosol] + 12-Dehydrocholic acid; 12-Oxodeoxycholic acid; 12oxo-3alpha,7alpha-Dihydroxy-5beta-cholan-24-oic acid [cytosol]
   Genes: SLC10A1 or SLC10A2
   Evidence: PMID 25210150, 26579438 Closed in the default model.

3967. 3-Dehydrochenodeoxycholic acid ABC bile acid transporter
   ATP [cytosol] + H2O [cytosol] + 3-Dehydrochenodeoxychollyc acid; 7oxo-3alpha-hydroxy-5beta-cholan-24-oic acid [cytosol] -> ADP [cytosol] + H+ [cytosol] + Pi [cytosol] + 3-Dehydrochenodeoxychollyc acid; 7oxo-3alpha-hydroxy-5beta-cholan-24-oic acid [extracellular]
   Genes: ABCC2 or ABCB11 or ABCC3 or ABCC4
   Evidence: PMID 25210150, 26579438, 23506869 Closed in the default model.

3968. 3-Dehydrochenodeoxycholic acid transport via bicarbonate countertransport
   HCO3- [cytosol] + 3-Dehydrochenodeoxychollyc acid; 7oxo-3alpha-hydroxy-5beta-cholan-24-oic acid [extracellular] -> HCO3- [extracellular] + 3-Dehydrochenodeoxychollyc acid; 7oxo-3alpha-hydroxy-5beta-cholan-24-oic acid [cytosol]
   Genes: SLCO1B3 or SLCO1B1 or SLC51A or SLC51B
   Evidence: PMID 25210150, 26579438 Closed in the default model.

3969. 3-Dehydrochenodeoxycholic acid transport via sodium cotransport
   2 Na+ [extracellular] + 3-Dehydrochenodeoxychollyc acid; 7oxo-3alpha-hydroxy-5beta-cholan-24-oic acid [extracellular] -> 2 Na+ [cytosol] + 3-Dehydrochenodeoxychollyc acid; 7oxo-3alpha-hydroxy-5beta-cholan-24-oic acid [cytosol]
   Genes: SLC10A1 or SLC10A2
   Evidence: PMID 25210150, 26579438 Closed in the default model.

3970. 3-Dehydrocholic acid  ABC bile acid transporter
   ATP [cytosol] + H2O [cytosol] + 3-Dehydrocholic acid; 3oxo-7alpha,12alpha-Dihydroxy-5beta-cholan-24-oic acid [cytosol] -> ADP [cytosol] + H+ [cytosol] + Pi [cytosol] + 3-Dehydrocholic acid; 3oxo-7alpha,12alpha-Dihydroxy-5beta-cholan-24-oic acid [extracellular]
   Genes: ABCC2 or ABCB11 or ABCC3 or ABCC4
   Evidence: PMID 25210150, 26579438, 23506869 Closed in the default model.

3971. 3-Dehydrocholic acid  transport via bicarbonate countertransport
   HCO3- [cytosol] + 3-Dehydrocholic acid; 3oxo-7alpha,12alpha-Dihydroxy-5beta-cholan-24-oic acid [extracellular] -> HCO3- [extracellular] + 3-Dehydrocholic acid; 3oxo-7alpha,12alpha-Dihydroxy-5beta-cholan-24-oic acid [cytosol]
   Genes: SLCO1B3 or SLCO1B1 or SLC51A or SLC51B
   Evidence: PMID 25210150, 26579438 Closed in the default model.

3972. 3-Dehydrocholic acid  transport via sodium cotransport
   2 Na+ [extracellular] + 3-Dehydrocholic acid; 3oxo-7alpha,12alpha-Dihydroxy-5beta-cholan-24-oic acid [extracellular] -> 2 Na+ [cytosol] + 3-Dehydrocholic acid; 3oxo-7alpha,12alpha-Dihydroxy-5beta-cholan-24-oic acid [cytosol]
   Genes: SLC10A1 or SLC10A2
   Evidence: PMID 25210150, 26579438 Closed in the default model.

3973. 3-dehydro-deoxycholic acid ABC bile acid transporter
   ATP [cytosol] + H2O [cytosol] + 3-dehydro-Deoxycholate [cytosol] -> ADP [cytosol] + H+ [cytosol] + Pi [cytosol] + 3-dehydro-Deoxycholate [extracellular]
   Genes: ABCC2 or ABCB11 or ABCC3
   Evidence: PMID 25210150, 26579438 Closed in the default model.

3974. 3-dehydro-deoxycholic acid transport via bicarbonate countertransport
   HCO3- [cytosol] + 3-dehydro-Deoxycholate [extracellular] -> HCO3- [extracellular] + 3-dehydro-Deoxycholate [cytosol]
   Genes: SLCO1B3 or SLCO1B1 or SLC51A or SLC51B
   Evidence: PMID 25210150, 26579438 Closed in the default model.

3975. 3-dehydro-deoxycholic acid transport via sodium cotransport
   2 Na+ [extracellular] + 3-dehydro-Deoxycholate [extracellular] -> 2 Na+ [cytosol] + 3-dehydro-Deoxycholate [cytosol]
   Genes: SLC10A1 or SLC10A2
   Evidence: PMID 25210150, 26579438 Closed in the default model.

3976. 3-dehydro-lithocholic acid ABC bile acid transporter
   ATP [cytosol] + H2O [cytosol] + 3-dehydro-Lithocholate [cytosol] -> ADP [cytosol] + H+ [cytosol] + Pi [cytosol] + 3-dehydro-Lithocholate [extracellular]
   Genes: ABCC2 or ABCB11 or ABCC3
   Evidence: PMID 25210150, 26579438 Closed in the default model.

3977. 3-dehydro-lithocholic acid transport via bicarbonate countertransport
   HCO3- [cytosol] + 3-dehydro-Lithocholate [extracellular] -> HCO3- [extracellular] + 3-dehydro-Lithocholate [cytosol]
   Genes: SLCO1B3 or SLCO1B1 or SLC51A or SLC51B
   Evidence: PMID 25210150, 26579438 Closed in the default model.

3978. 3-dehydro-lithocholic acid transport via sodium cotransport
   2 Na+ [extracellular] + 3-dehydro-Lithocholate [extracellular] -> 2 Na+ [cytosol] + 3-dehydro-Lithocholate [cytosol]
   Genes: SLC10A1 or SLC10A2
   Evidence: PMID 25210150, 26579438 Closed in the default model.

3979. 7-Dehydrochenodeoxycholic acid ABC bile acid transporter
   ATP [cytosol] + H2O [cytosol] + 7-Dehydrochenodeoxycholic acid; 7oxo-3alpha-hydroxy-5beta-cholan-24-oic acid [cytosol] -> ADP [cytosol] + H+ [cytosol] + Pi [cytosol] + 7-Dehydrochenodeoxycholic acid; 7oxo-3alpha-hydroxy-5beta-cholan-24-oic acid [extracellular]
   Genes: ABCC2 or ABCB11 or ABCC3 or ABCC4
   Evidence: PMID 25210150, 26579438, 23506869 Closed in the default model.

3980. 7-Dehydrochenodeoxycholic acid transport via bicarbonate countertransport
   HCO3- [cytosol] + 7-Dehydrochenodeoxycholic acid; 7oxo-3alpha-hydroxy-5beta-cholan-24-oic acid [extracellular] -> HCO3- [extracellular] + 7-Dehydrochenodeoxycholic acid; 7oxo-3alpha-hydroxy-5beta-cholan-24-oic acid [cytosol]
   Genes: SLCO1B3 or SLCO1B1 or SLC51A or SLC51B
   Evidence: PMID 25210150, 26579438 Closed in the default model.

3981. 7-Dehydrochenodeoxycholic acid transport via sodium cotransport
   2 Na+ [extracellular] + 7-Dehydrochenodeoxycholic acid; 7oxo-3alpha-hydroxy-5beta-cholan-24-oic acid [extracellular] -> 2 Na+ [cytosol] + 7-Dehydrochenodeoxycholic acid; 7oxo-3alpha-hydroxy-5beta-cholan-24-oic acid [cytosol]
   Genes: SLC10A1 or SLC10A2
   Evidence: PMID 25210150, 26579438 Closed in the default model.

3982. 7-Dehydrocholic acid ABC bile acid transporter
   ATP [cytosol] + H2O [cytosol] + 7-Dehydrocholic acid; 7-Oxodeoxycholic acid; 7oxo-3alpha,12alpha-Dihydroxy-5beta-cholan-24-oic acid [cytosol] -> ADP [cytosol] + H+ [cytosol] + Pi [cytosol] + 7-Dehydrocholic acid; 7-Oxodeoxycholic acid; 7oxo-3alpha,12alpha-Dihydroxy-5beta-cholan-24-oic acid [extracellular]
   Genes: ABCC2 or ABCB11 or ABCC3 or ABCC4
   Evidence: PMID 25210150, 26579438, 23506869 Closed in the default model.

3983. 7-Dehydrocholic acid transport via bicarbonate countertransport
   HCO3- [cytosol] + 7-Dehydrocholic acid; 7-Oxodeoxycholic acid; 7oxo-3alpha,12alpha-Dihydroxy-5beta-cholan-24-oic acid [extracellular] -> HCO3- [extracellular] + 7-Dehydrocholic acid; 7-Oxodeoxycholic acid; 7oxo-3alpha,12alpha-Dihydroxy-5beta-cholan-24-oic acid [cytosol]
   Genes: SLCO1B3 or SLCO1B1 or SLC51A or SLC51B
   Evidence: PMID 25210150, 26579438 Closed in the default model.

3984. 7-Dehydrocholic acid transport via sodium cotransport
   2 Na+ [extracellular] + 7-Dehydrocholic acid; 7-Oxodeoxycholic acid; 7oxo-3alpha,12alpha-Dihydroxy-5beta-cholan-24-oic acid [extracellular] -> 2 Na+ [cytosol] + 7-Dehydrocholic acid; 7-Oxodeoxycholic acid; 7oxo-3alpha,12alpha-Dihydroxy-5beta-cholan-24-oic acid [cytosol]
   Genes: SLC10A1 or SLC10A2
   Evidence: PMID 25210150, 26579438 Closed in the default model.

3985. Cholic acid 3-sulfate ABC bile acid transporter
   ATP [cytosol] + H2O [cytosol] + Cholic acid 3-sulfate [cytosol] -> ADP [cytosol] + H+ [cytosol] + Pi [cytosol] + Cholic acid 3-sulfate [extracellular]
   Genes: ABCC2 or ABCC3 or ABCG2 or ABCC4
   Evidence: PMID 19131563, 25210150 Closed in the default model.

3986. Cholic acid 3-sulfate transport via bicarbonate countertransport
   HCO3- [cytosol] + Cholic acid 3-sulfate [extracellular] -> HCO3- [extracellular] + Cholic acid 3-sulfate [cytosol]
   Genes: SLCO1B3 or SLCO1B1
   Evidence: PMID 19131563 Closed in the default model.

3987. Coprostanol ABC bile acid transporter
   ATP [cytosol] + H2O [cytosol] + Coprostanol [cytosol] -> ADP [cytosol] + H+ [cytosol] + Pi [cytosol] + Coprostanol [extracellular]
   Genes: ABCC2 or ABCB11 or ABCC3 or ABCC4
   Evidence: PMID 25210150, 26579438, 23506869 Closed in the default model.

3988. Coprostanol transport via bicarbonate countertransport
   HCO3- [cytosol] + Coprostanol [extracellular] -> HCO3- [extracellular] + Coprostanol [cytosol]
   Genes: SLCO1B3 or SLCO1B1 or SLC51A or SLC51B
   Evidence: PMID 25210150, 26579438 Closed in the default model.

3989. Coprostanol transport via sodium cotransport
   2 Na+ [extracellular] + Coprostanol [extracellular] -> 2 Na+ [cytosol] + Coprostanol [cytosol]
   Genes: SLC10A1 or SLC10A2
   Evidence: PMID 25210150, 26579438 Closed in the default model.

3990. Deoxycholic acid 3-sulfate ABC bile acid transporter
   ATP [cytosol] + H2O [cytosol] + Deoxycholic acid 3-sulfate [cytosol] -> ADP [cytosol] + H+ [cytosol] + Pi [cytosol] + Deoxycholic acid 3-sulfate [extracellular]
   Genes: ABCC2 or ABCC3 or ABCG2 or ABCC4
   Evidence: PMID 19131563, 25210150 Closed in the default model.

3991. Deoxycholic acid 3-sulfate transport via bicarbonate countertransport
   HCO3- [cytosol] + Deoxycholic acid 3-sulfate [extracellular] -> HCO3- [extracellular] + Deoxycholic acid 3-sulfate [cytosol]
   Genes: SLCO1B3 or SLCO1B1
   Evidence: PMID 19131563 Closed in the default model.

3992. Glycocholic acid 3-sulfate ABC bile acid transporter
   ATP [cytosol] + H2O [cytosol] + Glycocholic acid 3-sulfate [cytosol] -> ADP [cytosol] + H+ [cytosol] + Pi [cytosol] + Glycocholic acid 3-sulfate [extracellular]
   Genes: ABCC2 or ABCC3 or ABCG2 or ABCC4
   Evidence: PMID 19131563, 25210150 Closed in the default model.

3993. Glycocholic acid 3-sulfate transport via bicarbonate countertransport
   HCO3- [cytosol] + Glycocholic acid 3-sulfate [extracellular] -> HCO3- [extracellular] + Glycocholic acid 3-sulfate [cytosol]
   Genes: SLCO1B3 or SLCO1B1
   Evidence: PMID 19131563 Closed in the default model.

3994. Glycochenodeoxycholic acid 3-sulfate ABC bile acid transporter
   ATP [cytosol] + H2O [cytosol] + Glycochenodeoxycholic acid 3-sulfate [cytosol] -> ADP [cytosol] + H+ [cytosol] + Pi [cytosol] + Glycochenodeoxycholic acid 3-sulfate [extracellular]
   Genes: ABCC2 or ABCC3 or ABCG2 or ABCC4
   Evidence: PMID 19131563, 25210150 Closed in the default model.

3995. Glycochenodeoxycholic acid 3-sulfate via bicarbonate countertransport
   HCO3- [cytosol] + Glycochenodeoxycholic acid 3-sulfate [extracellular] -> HCO3- [extracellular] + Glycochenodeoxycholic acid 3-sulfate [cytosol]
   Genes: SLCO1B3 or SLCO1B1
   Evidence: PMID 19131563 Closed in the default model.

3996. Glycodeoxycholic acid 3-sulfate ABC bile acid transporter
   ATP [cytosol] + H2O [cytosol] + Glycodeoxycholic acid 3-sulfate [cytosol] -> ADP [cytosol] + H+ [cytosol] + Pi [cytosol] + Glycodeoxycholic acid 3-sulfate [extracellular]
   Genes: ABCC2 or ABCC3 or ABCG2 or ABCC4
   Evidence: PMID 19131563, 25210150 Closed in the default model.

3997. Glycodeoxycholic acid 3-sulfate via bicarbonate countertransport
   HCO3- [cytosol] + Glycodeoxycholic acid 3-sulfate [extracellular] -> HCO3- [extracellular] + Glycodeoxycholic acid 3-sulfate [cytosol]
   Genes: SLCO1B3 or SLCO1B1
   Evidence: PMID 19131563 Closed in the default model.

3998. Glycoursodeoxycholic acid 3-sulfate ABC bile acid transporter
   ATP [cytosol] + H2O [cytosol] + Glycoursodeoxycholic acid 3-sulfate [cytosol] -> ADP [cytosol] + H+ [cytosol] + Pi [cytosol] + Glycoursodeoxycholic acid 3-sulfate [extracellular]
   Genes: ABCC2 or ABCC3 or ABCG2 or ABCC4
   Evidence: PMID 19131563, 25210150 Closed in the default model.

3999. Glycoursodeoxycholic acid 3-sulfate via bicarbonate countertransport
   HCO3- [cytosol] + Glycoursodeoxycholic acid 3-sulfate [extracellular] -> HCO3- [extracellular] + Glycoursodeoxycholic acid 3-sulfate [cytosol]
   Genes: SLCO1B3 or SLCO1B1
   Evidence: PMID 19131563 Closed in the default model.

4000. hyocholic acid ABC bile acid transporter
   ATP [cytosol] + H2O [cytosol] + Hyocholic acid; gamma-Muricholate [cytosol] -> ADP [cytosol] + H+ [cytosol] + Pi [cytosol] + Hyocholic acid; gamma-Muricholate [extracellular]
   Genes: ABCC2 or ABCB11 or ABCC3
   Evidence: PMID 25210150, 26579438 Closed in the default model.

4001. hyocholic acid transport via bicarbonate countertransport
   HCO3- [cytosol] + Hyocholic acid; gamma-Muricholate [extracellular] -> HCO3- [extracellular] + Hyocholic acid; gamma-Muricholate [cytosol]
   Genes: SLCO1B3 or SLCO1B1 or SLC51A or SLC51B
   Evidence: PMID 25210150, 26579438 Closed in the default model.

4002. Bile salt transport (hyocholic acid)
   Hyocholic acid; gamma-Muricholate [cytosol] -> Hyocholic acid; gamma-Muricholate [endoplasmic reticulum]
   Evidence: PMID 15975683 Closed in the default model.

4003. hyocholic acid transport via sodium cotransport
   2 Na+ [extracellular] + Hyocholic acid; gamma-Muricholate [extracellular] -> 2 Na+ [cytosol] + Hyocholic acid; gamma-Muricholate [cytosol]
   Genes: SLC10A1 or SLC10A2
   Evidence: PMID 25210150, 26579438 Closed in the default model.

4004. Isochenodeoxycholic acid ABC bile acid transporter
   ATP [cytosol] + H2O [cytosol] + Isochenodeoxycholic acid; 3beta,7alpha-Dihydroxy-5beta-cholanic acid [cytosol] -> ADP [cytosol] + H+ [cytosol] + Pi [cytosol] + Isochenodeoxycholic acid; 3beta,7alpha-Dihydroxy-5beta-cholanic acid [extracellular]
   Genes: ABCC2 or ABCB11 or ABCC3 or ABCC4
   Evidence: PMID 25210150, 26579438, 23506869 Closed in the default model.

4005. Isochenodeoxycholic acid transport via bicarbonate countertransport
   HCO3- [cytosol] + Isochenodeoxycholic acid; 3beta,7alpha-Dihydroxy-5beta-cholanic acid [extracellular] -> HCO3- [extracellular] + Isochenodeoxycholic acid; 3beta,7alpha-Dihydroxy-5beta-cholanic acid [cytosol]
   Genes: SLCO1B3 or SLCO1B1 or SLC51A or SLC51B
   Evidence: PMID 25210150, 26579438 Closed in the default model.

4006. Isochenodeoxycholic acid transport via sodium cotransport
   2 Na+ [extracellular] + Isochenodeoxycholic acid; 3beta,7alpha-Dihydroxy-5beta-cholanic acid [extracellular] -> 2 Na+ [cytosol] + Isochenodeoxycholic acid; 3beta,7alpha-Dihydroxy-5beta-cholanic acid [cytosol]
   Genes: SLC10A1 or SLC10A2
   Evidence: PMID 25210150, 26579438 Closed in the default model.

4007. Isocholic acid ABC bile acid transporter
   ATP [cytosol] + H2O [cytosol] + Isochenodeoxycholic acid; 3beta,7alpha,12alpha-Trihydroxy-5beta-cholanic acid [cytosol] -> ADP [cytosol] + H+ [cytosol] + Pi [cytosol] + Isochenodeoxycholic acid; 3beta,7alpha,12alpha-Trihydroxy-5beta-cholanic acid [extracellular]
   Genes: ABCC2 or ABCB11 or ABCC3 or ABCC4
   Evidence: PMID 25210150, 26579438, 23506869 Closed in the default model.

4008. Isocholic acid transport via bicarbonate countertransport
   HCO3- [cytosol] + Isochenodeoxycholic acid; 3beta,7alpha,12alpha-Trihydroxy-5beta-cholanic acid [extracellular] -> HCO3- [extracellular] + Isochenodeoxycholic acid; 3beta,7alpha,12alpha-Trihydroxy-5beta-cholanic acid [cytosol]
   Genes: SLCO1B3 or SLCO1B1 or SLC51A or SLC51B
   Evidence: PMID 25210150, 26579438 Closed in the default model.

4009. Isocholic acid transport via sodium cotransport
   2 Na+ [extracellular] + Isochenodeoxycholic acid; 3beta,7alpha,12alpha-Trihydroxy-5beta-cholanic acid [extracellular] -> 2 Na+ [cytosol] + Isochenodeoxycholic acid; 3beta,7alpha,12alpha-Trihydroxy-5beta-cholanic acid [cytosol]
   Genes: SLC10A1 or SLC10A2
   Evidence: PMID 25210150, 26579438 Closed in the default model.

4010. Lithocholic acid 3-sulfate ABC bile acid transporter
   ATP [cytosol] + H2O [cytosol] + Lithocholic acid 3-sulfate [cytosol] -> ADP [cytosol] + H+ [cytosol] + Pi [cytosol] + Lithocholic acid 3-sulfate [extracellular]
   Genes: ABCC2 or ABCC3 or ABCG2 or ABCC4
   Evidence: PMID 19131563, 25210150 Closed in the default model.

4011. Lithocholic acid 3-sulfate transport via bicarbonate countertransport
   HCO3- [cytosol] + Lithocholic acid 3-sulfate [extracellular] -> HCO3- [extracellular] + Lithocholic acid 3-sulfate [cytosol]
   Genes: SLCO1B3 or SLCO1B1
   Evidence: PMID 19131563 Closed in the default model.

4012. Taurocholic acid 3-sulfate ABC bile acid transporter
   ATP [cytosol] + H2O [cytosol] + Taurocholic acid 3-sulfate [cytosol] -> ADP [cytosol] + H+ [cytosol] + Pi [cytosol] + Taurocholic acid 3-sulfate [extracellular]
   Genes: ABCC2 or ABCC3 or ABCG2 or ABCC4
   Evidence: PMID 19131563, 25210150 Closed in the default model.

4013. Taurocholic acid 3-sulfate transport via bicarbonate countertransport
   HCO3- [cytosol] + Taurocholic acid 3-sulfate [extracellular] -> HCO3- [extracellular] + Taurocholic acid 3-sulfate [cytosol]
   Genes: SLCO1B3 or SLCO1B1
   Evidence: PMID 19131563 Closed in the default model.

4014. Taurochenodeoxycholic acid 3-sulfate ABC bile acid transporter
   ATP [cytosol] + H2O [cytosol] + Taurochenodeoxycholic acid 3-sulfate [cytosol] -> ADP [cytosol] + H+ [cytosol] + Pi [cytosol] + Taurochenodeoxycholic acid 3-sulfate [extracellular]
   Genes: ABCC2 or ABCC3 or ABCG2 or ABCC4
   Evidence: PMID 19131563, 25210150 Closed in the default model.

4015. Taurochenodeoxycholic acid 3-sulfate transport via bicarbonate countertransport
   HCO3- [cytosol] + Taurochenodeoxycholic acid 3-sulfate [extracellular] -> HCO3- [extracellular] + Taurochenodeoxycholic acid 3-sulfate [cytosol]
   Genes: SLCO1B3 or SLCO1B1
   Evidence: PMID 19131563 Closed in the default model.

4016. Taurodeoxycholic acid 3-sulfate ABC bile acid transporter
   ATP [cytosol] + H2O [cytosol] + Taurodeoxycholic acid 3-sulfate [cytosol] -> ADP [cytosol] + H+ [cytosol] + Pi [cytosol] + Taurodeoxycholic acid 3-sulfate [extracellular]
   Genes: ABCC2 or ABCC3 or ABCG2 or ABCC4
   Evidence: PMID 19131563, 25210150 Closed in the default model.

4017. Taurodeoxycholic acid 3-sulfate transport via bicarbonate countertransport
   HCO3- [cytosol] + Taurodeoxycholic acid 3-sulfate [extracellular] -> HCO3- [extracellular] + Taurodeoxycholic acid 3-sulfate [cytosol]
   Genes: SLCO1B3 or SLCO1B1
   Evidence: PMID 19131563 Closed in the default model.

4018. taurohyocholic acid ABC bile acid transporter
   ATP [cytosol] + H2O [cytosol] + Taurohyocholic acid; N-(3alpha,6alpha,7alpha-Trihydroxy-5beta-cholan-24-oyl)taurine [cytosol] -> ADP [cytosol] + H+ [cytosol] + Pi [cytosol] + Taurohyocholic acid; N-(3alpha,6alpha,7alpha-Trihydroxy-5beta-cholan-24-oyl)taurine [extracellular]
   Genes: ABCC2 or ABCB11 or ABCC3
   Evidence: PMID 25210150, 26579438 Closed in the default model.

4019. taurohyocholic acid transport via bicarbonate countertransport
   HCO3- [cytosol] + Taurohyocholic acid; N-(3alpha,6alpha,7alpha-Trihydroxy-5beta-cholan-24-oyl)taurine [extracellular] -> HCO3- [extracellular] + Taurohyocholic acid; N-(3alpha,6alpha,7alpha-Trihydroxy-5beta-cholan-24-oyl)taurine [cytosol]
   Genes: SLCO1B3 or SLCO1B1 or SLC51A or SLC51B
   Evidence: PMID 25210150, 26579438 Closed in the default model.

4020. taurohyocholic acid transport via sodium cotransport
   2 Na+ [extracellular] + Taurohyocholic acid; N-(3alpha,6alpha,7alpha-Trihydroxy-5beta-cholan-24-oyl)taurine [extracellular] -> 2 Na+ [cytosol] + Taurohyocholic acid; N-(3alpha,6alpha,7alpha-Trihydroxy-5beta-cholan-24-oyl)taurine [cytosol]
   Genes: SLC10A1 or SLC10A2
   Evidence: PMID 25210150, 26579438 Closed in the default model.

4021. Tauroursodeoxycholic acid 3-sulfate ABC bile acid transporter
   ATP [cytosol] + H2O [cytosol] + Tauroursodeoxycholic acid 3-sulfate [cytosol] -> ADP [cytosol] + H+ [cytosol] + Pi [cytosol] + Tauroursodeoxycholic acid 3-sulfate [extracellular]
   Genes: ABCC2 or ABCC3 or ABCG2 or ABCC4
   Evidence: PMID 19131563, 25210150 Closed in the default model.

4022. Tauroursodeoxycholic acid 3-sulfate transport via bicarbonate countertransport
   HCO3- [cytosol] + Tauroursodeoxycholic acid 3-sulfate [extracellular] -> HCO3- [extracellular] + Tauroursodeoxycholic acid 3-sulfate [cytosol]
   Genes: SLCO1B3 or SLCO1B1
   Evidence: PMID 19131563 Closed in the default model.

4023. Ursocholic acid ABC bile acid transporter
   ATP [cytosol] + H2O [cytosol] + Ursocholic acid; 3alpha,7beta,12alpha-Trihydroxy-5beta-cholan-24-oic acid; 3alpha,7beta,12alpha-Trihydroxy-5beta-cholanic acid; 7beta-Hydroxyisocholic acid; 7-Epicholic acid [cytosol] -> ADP [cytosol] + H+ [cytosol] + Pi [cytosol] + Ursocholic acid; 3alpha,7beta,12alpha-Trihydroxy-5beta-cholan-24-oic acid; 3alpha,7beta,12alpha-Trihydroxy-5beta-cholanic acid; 7beta-Hydroxyisocholic acid; 7-Epicholic acid [extracellular]
   Genes: ABCC2 or ABCB11 or ABCC3 or ABCC4
   Evidence: PMID 25210150, 26579438, 23506869 Closed in the default model.

4024. Ursocholic acid transport via bicarbonate countertransport
   HCO3- [cytosol] + Ursocholic acid; 3alpha,7beta,12alpha-Trihydroxy-5beta-cholan-24-oic acid; 3alpha,7beta,12alpha-Trihydroxy-5beta-cholanic acid; 7beta-Hydroxyisocholic acid; 7-Epicholic acid [extracellular] -> HCO3- [extracellular] + Ursocholic acid; 3alpha,7beta,12alpha-Trihydroxy-5beta-cholan-24-oic acid; 3alpha,7beta,12alpha-Trihydroxy-5beta-cholanic acid; 7beta-Hydroxyisocholic acid; 7-Epicholic acid [cytosol]
   Genes: SLCO1B3 or SLCO1B1 or SLC51A or SLC51B
   Evidence: PMID 25210150, 26579438 Closed in the default model.

4025. Ursocholic acid transport via sodium cotransport
   2 Na+ [extracellular] + Ursocholic acid; 3alpha,7beta,12alpha-Trihydroxy-5beta-cholan-24-oic acid; 3alpha,7beta,12alpha-Trihydroxy-5beta-cholanic acid; 7beta-Hydroxyisocholic acid; 7-Epicholic acid [extracellular] -> 2 Na+ [cytosol] + Ursocholic acid; 3alpha,7beta,12alpha-Trihydroxy-5beta-cholan-24-oic acid; 3alpha,7beta,12alpha-Trihydroxy-5beta-cholanic acid; 7beta-Hydroxyisocholic acid; 7-Epicholic acid [cytosol]
   Genes: SLC10A1 or SLC10A2
   Evidence: PMID 25210150, 26579438 Closed in the default model.

4026. MAR10082
   ATP [cytosol] + H2O [cytosol] + omega-muricholic acid [cytosol] -> ADP [cytosol] + H+ [cytosol] + Pi [cytosol] + omega-muricholic acid [extracellular]
   Genes: ABCB11 or ABCC3
   Evidence: PMID 17404808, 19498215

4027. MAR10118
   2 Na+ [extracellular] + omega-muricholic acid [extracellular] -> 2 Na+ [cytosol] + omega-muricholic acid [cytosol]
   Genes: SLC10A1
   Evidence: PMID 17404808, 19498215

4028. MAR10103
   ATP [cytosol] + H2O [cytosol] + hyocholic acid [cytosol] -> ADP [cytosol] + H+ [cytosol] + Pi [cytosol] + hyocholic acid [extracellular]
   Genes: ABCB11 or ABCC3
   Evidence: PMID 17404808, 19498215

4029. MAR10119
   2 Na+ [extracellular] + hyocholic acid [extracellular] -> 2 Na+ [cytosol] + hyocholic acid [cytosol]
   Genes: SLC10A1
   Evidence: PMID 17404808, 19498215

4030. MAR10110
   ATP [cytosol] + H2O [cytosol] + dehydrocholic acid [cytosol] -> ADP [cytosol] + H+ [cytosol] + Pi [cytosol] + dehydrocholic acid [extracellular]
   Genes: ABCB11 or ABCC3
   Evidence: PMID 17404808, 19498215

4031. MAR10120
   2 Na+ [extracellular] + dehydrocholic acid [extracellular] -> 2 Na+ [cytosol] + dehydrocholic acid [cytosol]
   Genes: SLC10A1
   Evidence: PMID 17404808, 19498215

4032. MAR10125
   ATP [cytosol] + H2O [cytosol] + tauro-hyodeoxycholic acid [cytosol] -> ADP [cytosol] + H+ [cytosol] + Pi [cytosol] + tauro-hyodeoxycholic acid [extracellular]
   Genes: ABCB11 or ABCC3
   Evidence: PMID 17404808, 19498215

4033. MAR10127
   2 Na+ [extracellular] + tauro-hyodeoxycholic acid [extracellular] -> 2 Na+ [cytosol] + tauro-hyodeoxycholic acid [cytosol]
   Genes: SLC10A1
   Evidence: PMID 17404808, 19498215

Boundary reactions, extracellular, both ways: lathosterol.